One subsystem of Model Exported from COBRA Toolbox (emilpaulitz/PCM), a genome-scale metabolic model of an organism or community that the file does not name: 10 reactions and 3 genes.

reaction | equation | compartment | EC | gene rule | PMID
Phosphoglucomutase | beta-D-glucose 6-phosphate → Glucose 1-phosphate | chloroplast | 5.4.2.2 | ATJea_5G50700 | -
Phosphoglucomutase (reversible) | Glucose 1-phosphate → beta-D-glucose 6-phosphate | chloroplast | 5.4.2.2 | ATJea_5G50700 | -
alpha-D-glucose 1,6-phosphomutase | 2 H+, proton + Glucose 1-phosphate → D-Glucose 6-phosphate | chloroplast | 5.4.2.2 | ATJea_5G50700 | -
alpha-D-glucose 1,6-phosphomutase (reversible) | D-Glucose 6-phosphate → 2 H+, proton + Glucose 1-phosphate | chloroplast | 5.4.2.2 | ATJea_5G50700 | -
UDPG pyrophosphorylase | Uridine triphosphate + H+, proton + Glucose 1-phosphate → Diphosphate, Pyrophosphate + UDP-Glucose | chloroplast | 2.7.7.9 | ATJea_3G51440 | -
UDPG pyrophosphorylase (reversible) | Diphosphate, Pyrophosphate + UDP-Glucose → Uridine triphosphate + H+, proton + Glucose 1-phosphate | chloroplast | 2.7.7.9 | ATJea_3G51440 | -
UDP-glucose:D-fructose-6-phosphate 2-alpha-D-glucosyltransferase | UDP-Glucose + D-Fructose 6-phosphate → Uridine diphosphate + H+, proton + Sucrose 6'-phosphate | chloroplast | - | - | -
sucrose-6F-phosphate phosphohydrolase | H2O, water + Sucrose 6'-phosphate → Orthophosphate + 2 H+, proton + Sucrose | chloroplast | - | - | -
alpha-D-Glucose 6-phosphate ketol-isomerase | alpha-D-Glucose 6-phosphate → D-Fructose 6-phosphate | chloroplast | 5.3.1.9 | ATJea_4G31440 | -
alpha-D-Glucose 6-phosphate ketol-isomerase (reversible) | D-Fructose 6-phosphate → alpha-D-Glucose 6-phosphate | chloroplast | 5.3.1.9 | ATJea_4G31440 | -

Genes: ATJea_5G50700, ATJea_4G31440, ATJea_3G51440

Subsystem: MetaCyc:sucrose biosynthesis II